AGORA2 Salmonella enterica subsp enterica serovar Montevideo str 42N: Vitamin B12 metabolism
Organism: Salmonella enterica subsp enterica serovar Montevideo str 42N
36 reactions and 30 genes.

1. Cobinamide adenyltransferase, EC 2.5.1.17
   ATP + Cobinamide + H+ <=> Adenosyl cobinamide + triphosphate(5-)  (cytosol)
   Genes: SEEM42N_RS30775

2. Adenosyl cobinamide kinase, EC 2.7.1.156
   Adenosyl cobinamide + ATP => Adenosyl cobinamide phosphate + ADP + H+  (cytosol)
   Genes: SEEM42N_RS31600 or (SEEM42N_RS45445 or WP_000951809.1)

3. Adenosyl cobinamide phosphate guanyltransferase, EC 2.7.1.156
   Adenosyl cobinamide phosphate + GTP + H+ => Adenosine-GDP-cobinamide + Diphosphate  (cytosol)
   Genes: 763921.3.1584_35.peg

4. Adenosylcobalamin 5-phosphate synthase, EC 3.1.3.73
   Adenosine-GDP-cobinamide + N1-(alpha-D-ribosyl)-5,6-dimethylbenzimidazole => Adenosylcobalamin + GMP + H+  (cytosol)
   Genes: 763921.3.1585_37.peg

5. Adenosyl cobinamide kinase (GTP), EC 2.7.1.156
   Adenosyl cobinamide + GTP => Adenosyl cobinamide phosphate + GDP + H+  (cytosol)
   Genes: SEEM42N_RS31600 or (WP_000951809.1 or SEEM42N_RS45445)

6. NADH cobIIalamin oxidoreductase, EC 1.16.1.4
   2 Cob(I)alamin + H+ + NAD+ <=> 2 Cob(II)alamin + NADH  (cytosol)
   Genes: SEEM42N_RS31425

7. precorrin-3B C17-methyltransferase, EC 2.1.1.131
   S-Adenosyl-L-methionine + cobalt-precorrin 3 => S-Adenosyl-L-homocysteine + cobalt-precorrin 4  (cytosol)
   Genes: 763921.3.1574_9.peg or 763921.3.1575_9.peg

8. S adenosyl L methionine precorrin 1 C methyltransferase
   S-Adenosyl-L-methionine + Precorrin 1 <=> S-Adenosyl-L-homocysteine + dihydrosirohydrochlorin  (cytosol)
   Genes: SEEM42N_RS44480

9. S adenosyl L methionine uroporphyrinogen III C methyltransferase
   S-Adenosyl-L-methionine + Uroporphyrinogen III <=> S-Adenosyl-L-homocysteine + H+ + Precorrin 1  (cytosol)
   Genes: SEEM42N_RS44480

10. precorrin-2 C20-methyltransferase, EC 2.1.1.130
   S-Adenosyl-L-methionine + dihydrosirohydrochlorin => S-Adenosyl-L-homocysteine + H+ + Precorrin 3 A  (cytosol)
   Genes: 763921.3.1578.peg

11. sirohydrochlorin dehydrogenase (NAD), EC 1.3.1.76, 2.1.1.107
   dihydrosirohydrochlorin + NAD+ => H+ + NADH + sirohydrochlorin  (cytosol)
   Genes: 763921.3.4311_1_2.peg or 763921.3.4311_1_2.peg

12. sirohydrochlorin cobaltochelatase, irreversible, EC 4.99.1.3
   Co2+ + sirohydrochlorin => cobalt-precorrin 2 + H+  (cytosol)
   Genes: 763921.3.1577_3.peg

13. sirohydrochlorin ferrochelatase, EC 2.1.1.107, 1.3.1.76, 4.99.1.4
   Fe2+ + sirohydrochlorin => 3 H+ + Siroheme  (cytosol)
   Genes: SEEM42N_RS44480 or SEEM42N_RS31565

14. precorrin-4 C11-methyltransferase, EC 2.1.1.133
   S-Adenosyl-L-methionine + cobalt-precorrin 4 => S-Adenosyl-L-homocysteine + cobalt-precorrin 5 + H+  (cytosol)

15. precorrin-5 C1-methyltransferase, EC 2.1.1.-
   S-Adenosyl-L-methionine + cobalt-precorrin 5 + H2O => Acetaldehyde + S-Adenosyl-L-homocysteine + cobalt-precorrin 6 + H+  (cytosol)

16. precorrin-6A reductase, EC 1.3.1.54
   cobalt-precorrin 6 + H+ + NADPH => cobalt-dihydro-precorrin 6 + NADP+  (cytosol)
   Genes: 763921.3.1576_15.peg

17. precorrin-6Y C5,15-methyltransferase (decarboxylating), EC 2.1.1.132
   2 S-Adenosyl-L-methionine + cobalt-dihydro-precorrin 6 => 2 S-Adenosyl-L-homocysteine + CO2 + cobalt-precorrin 8 + H+  (cytosol)
   Genes: 763921.3.1571_21.peg

18. precorrin-8X methylmutase, EC 5.4.1.2
   cobalt-precorrin 8 <=> Cobyrinate  (cytosol)
   Genes: 763921.3.1569_24.peg

19. Cob(II)yrinate a,c-diamide synthase (glutamine-hydrolysing), EC 6.3.1.-
   2 ATP + Cobyrinate + 2 L-glutamine + H2O => 2 ADP + Cob(II)yrinate a,c diamide + 2 L-glutamate + H+ + Diphosphate  (cytosol)
   Genes: 763921.3.1567_27.peg

20. cob(II)yrinic acid a,c-diamide reductase, EC 1.16.8.1
   2 Cob(II)yrinate a,c diamide + NADH => 2 Cob(I)yrinate a,c diamide + H+ + NAD+  (cytosol)

21. cob(I)yrinic acid a,c-diamide adenosyltransferase, EC 2.5.1.17
   ATP + Cob(I)yrinate a,c diamide + H+ => Adenosyl cobyrinate diamide + triphosphate(5-)  (cytosol)
   Genes: 763921.3.1405_29.peg or 763921.3.1552_31.peg

22. adenosylcobyric acid synthase (glutamine-hydrolysing), EC 6.3.5.10
   Adenosyl cobyrinate diamide + 4 ATP + 4 L-glutamine + 4 H2O => adenosyl-cobyric acid + 4 ADP + 4 L-glutamate + 4 H+ + 4 phosphate  (cytosol)
   Genes: 763921.3.1583.peg

23. adenosylcobinamide-phosphate synthase, EC 6.3.1.10
   adenosyl-cobyric acid + 1-Aminopropan-2-ol + ATP => Adenosyl cobinamide + ADP + H+ + phosphate  (cytosol)
   Genes: 763921.3.817.peg

24. adenosylcobinamide-phosphate synthase, EC 6.3.1.10
   adenosyl-cobyric acid + D-1-Aminopropan-2-ol O-phosphate + ATP => Adenosyl cobinamide phosphate + ADP + H+ + phosphate  (cytosol)
   Genes: 763921.3.1568_33.peg

25. Precorrin-5 C1-methyltransferase, step 2
   S-Adenosyl-L-methionine + Cobalt-precorrin-5b => S-Adenosyl-L-homocysteine + cobalt-precorrin 6  (cytosol)
   Genes: 763921.3.1570_13.peg

26. Oxygen Independent coproporphyrinogen-III oxidase, EC 1.3.99.22
   2 S-Adenosyl-L-methionine + Coproporphyrinogen III => 2 CO2 + 2 5-Deoxyadenosine + 2 L-methionine + Protoporphyrinogen IX  (cytosol)
   Genes: SEEM42N_RS34590

27. protoporphyrinogen oxidase (anaerobic), EC 1.3.3.4
   3 Fumarate + Protoporphyrinogen IX => Protoporphyrin + 3 Succinate  (cytosol)
   Genes: SEEM42N_RS37720

28. L threonine kinase, EC 2.7.1.177
   ATP + L-threonine => ADP + H+ + L-Threonine O-3-phosphate  (cytosol)

29. threonine-phosphate decarboxylase, EC 4.1.1.81
   H+ + L-Threonine O-3-phosphate => D-1-Aminopropan-2-ol O-phosphate + CO2  (cytosol)
   Genes: 763921.3.3734.peg

30. precorrin-3B C17-methyltransferase, EC 2.1.1.131
   S-Adenosyl-L-methionine + Precorrin 3B => S-Adenosyl-L-homocysteine + 3 H+ + Precorrin 4  (cytosol)
   Genes: 763921.3.1574_9.peg or 763921.3.1575_9.peg

31. precorrin-4 C11-methyltransferase, EC 2.1.1.133
   S-Adenosyl-L-methionine + Precorrin 4 => S-Adenosyl-L-homocysteine + H+ + Precorrin 5  (cytosol)
   Genes: 763921.3.1573.peg

32. precorrin-6A reductase, EC 1.3.1.54
   H+ + NADPH + Precorrin 6A => NADP+ + Precorrin 6B  (cytosol)
   Genes: 763921.3.1576_15.peg

33. precorrin-6Y C5,15-methyltransferase (decarboxylating), EC 2.1.1.132
   2 S-Adenosyl-L-methionine + Precorrin 6B => 2 S-Adenosyl-L-homocysteine + CO2 + 2 H+ + Precorrin 8  (cytosol)
   Genes: 763921.3.1572_17.peg

34. precorrin-8X methylmutase, EC 5.4.1.2
   H+ + Precorrin 8 => Hydrogenobyrinate  (cytosol)
   Genes: 763921.3.1569_24.peg

35. Hydrogenobyrinate  <=> Hydrogenobyrinate a,c diamide, EC 6.3.5.9, 6.3.5.11
   2 ATP + 2 L-glutamine + H2O + Hydrogenobyrinate => 2 ADP + 2 L-glutamate + H+ + Hydrogenobyrinate a,c diamide + Diphosphate  (cytosol)
   Genes: 763921.3.1567_27.peg

36. alpha-ribazole 5-phosphate phosphatase, EC 3.1.3.-
   N1-(5-Phospho-alpha-D-ribosyl)-5,6-dimethylbenzimidazole + H2O => phosphate + N1-(alpha-D-ribosyl)-5,6-dimethylbenzimidazole  (cytosol)
   Genes: SEEM42N_RS41795

Genes: 763921.3.1584_35.peg, 763921.3.817.peg, 763921.3.1568_33.peg, 763921.3.1583.peg, SEEM42N_RS31600, SEEM42N_RS45445, WP_000951809.1, 763921.3.1585_37.peg, SEEM42N_RS30775, SEEM42N_RS31425, 763921.3.1574_9.peg, 763921.3.1575_9.peg, 763921.3.1570_13.peg, 763921.3.1571_21.peg, 763921.3.1576_15.peg, 763921.3.1569_24.peg, SEEM42N_RS34590, 763921.3.1405_29.peg, 763921.3.1552_31.peg, 763921.3.1567_27.peg, SEEM42N_RS44480, 763921.3.1573.peg, 763921.3.1578.peg, 763921.3.1572_17.peg, SEEM42N_RS37720, SEEM42N_RS41795, 763921.3.1577_3.peg, 763921.3.4311_1_2.peg, SEEM42N_RS31565, 763921.3.3734.peg